2702.348 (emmamglass/Gardnerella_Pangenome): Nitrogen metabolism
Organism: Gardnerella vaginalis
5 reactions and 7 genes.
The model file names no subsystems; reactions are grouped by the subsystem or pathway that their identifiers have in BiGG, VMH, KEGG or MetaCyc, so a group may be only a fragment of its pathway.
Gene identifiers with a prefix, such as drt:Dret_1495, appear to be sequence matches in KEGG and can belong to other species.

1. ammonium-hydroxide:NADP+ oxidoreductase (rxn14028_c), EC 1.7.1.4
   3 NADH + Nitrite + 4 H+ => NH4OH + H2O + 3 NAD  (cytosol)
   Genes: drt:Dret_1495

2. ATP:carbamate phosphotransferase (rxn01016_c), EC 2.7.2.2
   Carbamate + ATP <=> ADP + Carbamoylphosphate  (cytosol)
   Genes: lrt:LRI_1037 or haxi:HAALTHF_04080n or lrt:LRI_1036 or lrt:LRI_1487

3. reduced ferredoxin:dinitrogen oxidoreductase (ATP-hydrolysing) (rxn06874_c), EC 1.18.6.1
   N2 + 16 H2O + 16 ATP + 8 Reducedferredoxin <=> H2 + 16 ADP + 16 Phosphate + 2 NH3 + 6 H+ + 8 Oxidizedferredoxin  (cytosol)
   Genes: ttm:Tthe_1866

4. Nitrous-Oxide:Ferricytochrome-C Oxidoreductase (rxn05801_c), EC 1.7.2.5
   2 NO + AH2 <=> Nitrous oxide + H2O + A  (cytosol)
   Genes: macr:BHM04_03825

5. Nitrogen:Ferricytochrome-C Oxidoreductase (N2O-Forming) (rxn06246_c), EC 1.7.2.4
   H2O + N2 + A <=> Nitrous oxide + AH2  (cytosol)

Genes: drt:Dret_1495, lrt:LRI_1037, haxi:HAALTHF_04080n, lrt:LRI_1036, lrt:LRI_1487, macr:BHM04_03825, ttm:Tthe_1866